# Biosynthesis of amino acids - Escherichia coli K-12 W3110
KEGG pathway ecj01230
Organism: Escherichia coli K-12 W3110 (Prokaryotes > Bacteria > Enterobacteria > Escherichia)
Genes are placed on KEGG's reference pathway by orthology. The organism may not use every step.
Class: Pathway map

This map presents a modular architecture of the biosynthesis pathways of twenty amino acids, which may be viewed as consisting of the core part and its extensions. The core part is the KEGG module for conversion of three-carbon compounds from glyceraldehyde-3P to pyruvate, together with the pathways around serine and glycine. This KEGG module is the most conserved one in the KEGG MODULE database and is found in almost all the completely sequenced genomes. The extensions are the pathways containing the reaction modules RM001, RM033, RM032, and RM002 for biosynthesis of branched-chain amino acids (left) and basic amino acids (bottom), and the pathways for biosynthesis of histidine and aromatic amino acids (top right). It is interesting to note that the so-called essential amino acids that cannot be synthesized in human and other organisms generally appear in these extensions. Furthermore, the bottom extension of basic amino acids appears to be most divergent containing multiple pathways for lysine biosynthesis and multiple gene sets for arginine biosynthesis.

Valine/isoleucine biosynthesis, pyruvate => valine / 2-oxobutanoate => isoleucine (module M00019, complete in this genome)
(1) Pyruvate => (S)-2-Acetolactate. (S)-2-Acetolactate + CO2 <=> 2 Pyruvate (R00226, EC 2.2.1.6). Catalysed by acetolactate synthase I/II/III large subunit: ilvI (JW0076), ilvB (JW3646); acetolactate synthase I/III small subunit: ilvH (JW0077), ilvN (JW3645); acetolactate synthase II small subunit: ilvM (JW3742).
(2) (S)-2-Acetolactate <=> 3-Hydroxy-3-methyl-2-oxobutanoic acid (R05071, EC 1.1.1.86). Catalysed by ketol-acid reductoisomerase: ilvC (JW3747).
(3) 3-Hydroxy-3-methyl-2-oxobutanoic acid => (R)-2,3-Dihydroxy-3-methylbutanoate. (R)-2,3-Dihydroxy-3-methylbutanoate + NADP+ <=> 3-Hydroxy-3-methyl-2-oxobutanoic acid + NADPH + H+ (R04440, EC 1.1.1.86). Catalysed by ketol-acid reductoisomerase: ilvC.
- Alternative to steps 2-3: (S)-2-Acetolactate => (R)-2,3-Dihydroxy-3-methylbutanoate. (R)-2,3-Dihydroxy-3-methylbutanoate + NADP+ <=> (S)-2-Acetolactate + NADPH + H+ (R04439, EC 1.1.1.86). Catalysed by ketol-acid reductoisomerase: ilvC.
(4) (R)-2,3-Dihydroxy-3-methylbutanoate => 3-Methyl-2-oxobutanoic acid. (R)-2,3-Dihydroxy-3-methylbutanoate <=> 3-Methyl-2-oxobutanoic acid + H2O (R04441, EC 4.2.1.9). Catalysed by dihydroxy-acid dehydratase: ilvD (JW5605).
(5) 3-Methyl-2-oxobutanoic acid <=> L-Valine. L-Valine + 2-Oxoglutarate <=> 3-Methyl-2-oxobutanoic acid + L-Glutamate (R01214, EC 2.6.1.42). Catalysed by branched-chain amino acid aminotransferase: ilvE (JW5606).
(6) New starting compound: 2-Oxobutanoate => (S)-2-Aceto-2-hydroxybutanoate. Pyruvate + 2-Oxobutanoate <=> (S)-2-Aceto-2-hydroxybutanoate + CO2 (R08648, EC 2.2.1.6). Catalysed by acetolactate synthase I/II/III large subunit: ilvI, ilvB; acetolactate synthase I/III small subunit: ilvH, ilvN; acetolactate synthase II small subunit: ilvM.
(7) (S)-2-Aceto-2-hydroxybutanoate <=> (R)-3-Hydroxy-3-methyl-2-oxopentanoate (R05069, EC 1.1.1.86). Catalysed by ketol-acid reductoisomerase: ilvC.
(8) (R)-3-Hydroxy-3-methyl-2-oxopentanoate => (R)-2,3-Dihydroxy-3-methylpentanoate. (R)-2,3-Dihydroxy-3-methylpentanoate + NADP+ <=> (R)-3-Hydroxy-3-methyl-2-oxopentanoate + NADPH + H+ (R05068, EC 1.1.1.86). Catalysed by ketol-acid reductoisomerase: ilvC.
(9) (R)-2,3-Dihydroxy-3-methylpentanoate => (S)-3-Methyl-2-oxopentanoic acid. (R)-2,3-Dihydroxy-3-methylpentanoate <=> (S)-3-Methyl-2-oxopentanoic acid + H2O (R05070, EC 4.2.1.9). Catalysed by dihydroxy-acid dehydratase: ilvD.
(10) (S)-3-Methyl-2-oxopentanoic acid <=> L-Isoleucine. L-Isoleucine + 2-Oxoglutarate <=> (S)-3-Methyl-2-oxopentanoic acid + L-Glutamate (R02199, EC 2.6.1.42). Catalysed by branched-chain amino acid aminotransferase: ilvE.

Lysine biosynthesis, succinyl-DAP pathway, aspartate => lysine (module M00016, complete in this genome)
(1) L-Aspartate => 4-Phospho-L-aspartate. ATP + L-Aspartate <=> ADP + 4-Phospho-L-aspartate (R00480, EC 2.7.2.4). Catalysed by aspartate kinase: lysC (JW3984); bifunctional aspartokinase / homoserine dehydrogenase 1: thrA (JW0001); bifunctional aspartokinase / homoserine dehydrogenase 2: metL (JW3911).
(2) 4-Phospho-L-aspartate => L-Aspartate 4-semialdehyde. L-Aspartate 4-semialdehyde + Orthophosphate + NADP+ <=> 4-Phospho-L-aspartate + NADPH + H+ (R02291, EC 1.2.1.11). Catalysed by aspartate-semialdehyde dehydrogenase: asd (JW3396).
(3) L-Aspartate 4-semialdehyde => (2S,4S)-4-Hydroxy-2,3,4,5-tetrahydrodipicolinate. L-Aspartate 4-semialdehyde + Pyruvate <=> (2S,4S)-4-Hydroxy-2,3,4,5-tetrahydrodipicolinate + H2O (R10147, EC 4.3.3.7). Catalysed by 4-hydroxy-tetrahydrodipicolinate synthase: dapA (JW2463).
(4) (2S,4S)-4-Hydroxy-2,3,4,5-tetrahydrodipicolinate => 2,3,4,5-Tetrahydrodipicolinate. 2,3,4,5-Tetrahydrodipicolinate + NAD+ + H2O <=> (2S,4S)-4-Hydroxy-2,3,4,5-tetrahydrodipicolinate + NADH + H+ (R04198, EC 1.17.1.8). Catalysed by 4-hydroxy-tetrahydrodipicolinate reductase: dapB (JW0029). Alternatively: 2,3,4,5-Tetrahydrodipicolinate + NADP+ + H2O <=> (2S,4S)-4-Hydroxy-2,3,4,5-tetrahydrodipicolinate + NADPH + H+ (R04199, EC 1.17.1.8). Catalysed by 4-hydroxy-tetrahydrodipicolinate reductase: dapB.
(5) 2,3,4,5-Tetrahydrodipicolinate => N-Succinyl-2-L-amino-6-oxoheptanedioate. Succinyl-CoA + 2,3,4,5-Tetrahydrodipicolinate + H2O <=> CoA + N-Succinyl-2-L-amino-6-oxoheptanedioate (R04365, EC 2.3.1.117). Catalysed by 2,3,4,5-tetrahydropyridine-2,6-dicarboxylate N-succinyltransferase: dapD (JW0161).
(6) N-Succinyl-2-L-amino-6-oxoheptanedioate => N-Succinyl-LL-2,6-diaminoheptanedioate. N-Succinyl-LL-2,6-diaminoheptanedioate + 2-Oxoglutarate <=> N-Succinyl-2-L-amino-6-oxoheptanedioate + L-Glutamate (R04475, EC 2.6.1.17). Catalysed by acetylornithine/N-succinyldiaminopimelate aminotransferase: argD (JW3322).
(7) N-Succinyl-LL-2,6-diaminoheptanedioate => LL-2,6-Diaminoheptanedioate. N-Succinyl-LL-2,6-diaminoheptanedioate + H2O <=> Succinate + LL-2,6-Diaminoheptanedioate (R02734, EC 3.5.1.18). Catalysed by succinyl-diaminopimelate desuccinylase: dapE (JW2456).
(8) LL-2,6-Diaminoheptanedioate <=> meso-2,6-Diaminoheptanedioate (R02735, EC 5.1.1.7). Catalysed by diaminopimelate epimerase: dapF (JW5592).
(9) meso-2,6-Diaminoheptanedioate => L-Lysine. meso-2,6-Diaminoheptanedioate <=> L-Lysine + CO2 (R00451, EC 4.1.1.20). Catalysed by diaminopimelate decarboxylase: lysA (JW2806).

Methionine biosynthesis, aspartate => homoserine => methionine (module M00017, complete in this genome)
(1) L-Aspartate => 4-Phospho-L-aspartate. Reaction R00480 (lysC, thrA, metL), as in step 1 of module M00016.
(2) 4-Phospho-L-aspartate => L-Aspartate 4-semialdehyde. Reaction R02291 (asd), as in step 2 of module M00016.
(3) L-Aspartate 4-semialdehyde => L-Homoserine. L-Homoserine + NAD+ <=> L-Aspartate 4-semialdehyde + NADH + H+ (R01773, EC 1.1.1.3). Catalysed by bifunctional aspartokinase / homoserine dehydrogenase 1: thrA; bifunctional aspartokinase / homoserine dehydrogenase 2: metL. Alternatively: L-Homoserine + NADP+ <=> L-Aspartate 4-semialdehyde + NADPH + H+ (R01775, EC 1.1.1.3). Catalysed by bifunctional aspartokinase / homoserine dehydrogenase 1: thrA; bifunctional aspartokinase / homoserine dehydrogenase 2: metL.
(4) L-Homoserine => O-Succinyl-L-homoserine. Succinyl-CoA + L-Homoserine <=> CoA + O-Succinyl-L-homoserine (R01777, EC 2.3.1.46). Catalysed by homoserine O-succinyltransferase/O-acetyltransferase: metA (JW3973).
(5) O-Succinyl-L-homoserine => L-Cystathionine. O-Succinyl-L-homoserine + L-Cysteine <=> L-Cystathionine + Succinate (R03260, EC 2.5.1.48). Catalysed by cystathionine gamma-synthase: metB (JW3910).
(6) From the product of step 3: L-Homoserine => O-Phospho-L-homoserine. ATP + L-Homoserine <=> ADP + O-Phospho-L-homoserine (R01771, EC 2.7.1.39). Catalysed by homoserine kinase: thrB (JW0002).
(7) O-Phospho-L-homoserine => L-Cystathionine. Reaction R13363. No gene is listed for this step.
(8) L-Cystathionine => L-Homocysteine. L-Cystathionine + H2O <=> L-Homocysteine + Ammonia + Pyruvate (R01286, EC 4.4.1.13). Catalysed by cysteine-S-conjugate beta-lyase: metC (JW2975); cysteine-S-conjugate beta-lyase: malY (JW1614).
(9) L-Homocysteine => L-Methionine. 5-Methyltetrahydrofolate + L-Homocysteine <=> Tetrahydrofolate + L-Methionine (R00946, EC 2.1.1.13). Catalysed by 5-methyltetrahydrofolate--homocysteine methyltransferase: metH (JW3979). Alternatively: 5-Methyltetrahydropteroyltri-L-glutamate + L-Homocysteine <=> Tetrahydropteroyltri-L-glutamate + L-Methionine (R04405, EC 2.1.1.14). Catalysed by 5-methyltetrahydropteroyltriglutamate--homocysteine methyltransferase: metE (JW3805).

Histidine biosynthesis, PRPP => histidine (module M00026, complete in this genome)
(1) 5-Phospho-alpha-D-ribose 1-diphosphate => 1-(5-Phospho-D-ribosyl)-ATP. 1-(5-Phospho-D-ribosyl)-ATP + Diphosphate <=> ATP + 5-Phospho-alpha-D-ribose 1-diphosphate (R01071, EC 2.4.2.17). Catalysed by ATP phosphoribosyltransferase: hisG (JW2001).
(2) 1-(5-Phospho-D-ribosyl)-ATP => Phosphoribosyl-AMP. 1-(5-Phospho-D-ribosyl)-ATP + H2O <=> Phosphoribosyl-AMP + Diphosphate (R04035, EC 3.6.1.31). Catalysed by phosphoribosyl-AMP cyclohydrolase / phosphoribosyl-ATP pyrophosphohydrolase: hisI (JW2008).
(3) Phosphoribosyl-AMP => 5-(5-Phospho-D-ribosylaminoformimino)-1-(5-phosphoribosyl)-imidazole-4-carboxamide. Phosphoribosyl-AMP + H2O <=> 5-(5-Phospho-D-ribosylaminoformimino)-1-(5-phosphoribosyl)-imidazole-4-carboxamide (R04037, EC 3.5.4.19). Catalysed by phosphoribosyl-AMP cyclohydrolase / phosphoribosyl-ATP pyrophosphohydrolase: hisI.
(4) 5-(5-Phospho-D-ribosylaminoformimino)-1-(5-phosphoribosyl)-imidazole-4-carboxamide <=> N-(5'-Phospho-D-1'-ribulosylformimino)-5-amino-1-(5''-phospho-D-ribosyl)-4-imidazolecarboxamide (R04640, EC 5.3.1.16). Catalysed by phosphoribosylformimino-5-aminoimidazole carboxamide ribotide isomerase: hisA (JW2006).
(5) N-(5'-Phospho-D-1'-ribulosylformimino)-5-amino-1-(5''-phospho-D-ribosyl)-4-imidazolecarboxamide => D-erythro-1-(Imidazol-4-yl)glycerol 3-phosphate. N-(5'-Phospho-D-1'-ribulosylformimino)-5-amino-1-(5''-phospho-D-ribosyl)-4-imidazolecarboxamide + L-Glutamine <=> D-erythro-1-(Imidazol-4-yl)glycerol 3-phosphate + 1-(5'-Phosphoribosyl)-5-amino-4-imidazolecarboxamide + L-Glutamate (R04558, EC 4.3.2.10). Catalysed by imidazole glycerol-phosphate synthase subunit HisF: hisF (JW2007); imidazole glycerol-phosphate synthase subunit HisH: hisH (JW2005).
(6) D-erythro-1-(Imidazol-4-yl)glycerol 3-phosphate => 3-(Imidazol-4-yl)-2-oxopropyl phosphate. D-erythro-1-(Imidazol-4-yl)glycerol 3-phosphate <=> 3-(Imidazol-4-yl)-2-oxopropyl phosphate + H2O (R03457, EC 4.2.1.19). Catalysed by imidazoleglycerol-phosphate dehydratase / histidinol-phosphatase: hisB (JW2004).
(7) 3-(Imidazol-4-yl)-2-oxopropyl phosphate => L-Histidinol phosphate. L-Histidinol phosphate + 2-Oxoglutarate <=> 3-(Imidazol-4-yl)-2-oxopropyl phosphate + L-Glutamate (R03243, EC 2.6.1.9). Catalysed by histidinol-phosphate aminotransferase: hisC (JW2003).
(8) L-Histidinol phosphate => L-Histidinol. L-Histidinol phosphate + H2O <=> L-Histidinol + Orthophosphate (R03013, EC 3.1.3.15). Catalysed by imidazoleglycerol-phosphate dehydratase / histidinol-phosphatase: hisB.
(9) L-Histidinol => L-Histidinal. L-Histidinol + NAD+ <=> L-Histidinal + NADH + H+ (R03012, EC 1.1.1.23). Catalysed by histidinol dehydrogenase: hisD (JW2002).
(10) L-Histidinal => L-Histidine. L-Histidinal + H2O + NAD+ <=> L-Histidine + NADH + H+ (R01163, EC 1.1.1.23). Catalysed by histidinol dehydrogenase: hisD.

Shikimate pathway, phosphoenolpyruvate + erythrose-4P => chorismate (module M00022, complete in this genome)
(1) Phosphoenolpyruvate + D-Erythrose 4-phosphate => 2-Dehydro-3-deoxy-D-arabino-heptonate 7-phosphate. Phosphoenolpyruvate + D-Erythrose 4-phosphate + H2O <=> 2-Dehydro-3-deoxy-D-arabino-heptonate 7-phosphate + Orthophosphate (R01826, EC 2.5.1.54). Catalysed by 3-deoxy-7-phosphoheptulonate synthase: aroG (JW0737), aroH (JW1694), aroF (JW2582).
(2) 2-Dehydro-3-deoxy-D-arabino-heptonate 7-phosphate => 3-Dehydroquinate. 2-Dehydro-3-deoxy-D-arabino-heptonate 7-phosphate <=> 3-Dehydroquinate + Orthophosphate (R03083, EC 4.2.3.4). Catalysed by 3-dehydroquinate synthase: aroB (JW3352).
(3) 3-Dehydroquinate => 3-Dehydroshikimate. 3-Dehydroquinate <=> 3-Dehydroshikimate + H2O (R03084, EC 4.2.1.10). Catalysed by 3-dehydroquinate dehydratase I: aroD (JW1683).
(4) 3-Dehydroshikimate => Shikimate. Shikimate + NADP+ <=> 3-Dehydroshikimate + NADPH + H+ (R02413, EC 1.1.1.25). Catalysed by shikimate dehydrogenase: aroE (JW3242).
(5) Shikimate => Shikimate 3-phosphate. ATP + Shikimate <=> ADP + Shikimate 3-phosphate (R02412, EC 2.7.1.71). Catalysed by shikimate kinase: aroL (JW0379), aroK (JW5947).
(6) Shikimate 3-phosphate => 5-O-(1-Carboxyvinyl)-3-phosphoshikimate. Phosphoenolpyruvate + Shikimate 3-phosphate <=> Orthophosphate + 5-O-(1-Carboxyvinyl)-3-phosphoshikimate (R03460, EC 2.5.1.19). Catalysed by 3-phosphoshikimate 1-carboxyvinyltransferase: aroA (JW0891).
(7) 5-O-(1-Carboxyvinyl)-3-phosphoshikimate => Chorismate. 5-O-(1-Carboxyvinyl)-3-phosphoshikimate <=> Chorismate + Orthophosphate (R01714, EC 4.2.3.5). Catalysed by chorismate synthase: aroC (JW2326).

Tryptophan biosynthesis, chorismate => tryptophan (module M00023, complete in this genome)
(1) Chorismate => Anthranilate. Chorismate + Ammonia <=> Anthranilate + Pyruvate + H2O (R00985, EC 4.1.3.27). Catalysed by anthranilate synthase component I: trpE (JW1256); anthranilate synthase/phosphoribosyltransferase: trpD (JW1255). Alternatively: Chorismate + L-Glutamine <=> Anthranilate + Pyruvate + L-Glutamate (R00986, EC 4.1.3.27). Catalysed by anthranilate synthase component I: trpE; anthranilate synthase/phosphoribosyltransferase: trpD.
(2) Anthranilate => N-(5-Phospho-D-ribosyl)anthranilate. N-(5-Phospho-D-ribosyl)anthranilate + Diphosphate <=> Anthranilate + 5-Phospho-alpha-D-ribose 1-diphosphate (R01073, EC 2.4.2.18). Catalysed by anthranilate synthase/phosphoribosyltransferase: trpD.
(3) N-(5-Phospho-D-ribosyl)anthranilate <=> 1-(2-Carboxyphenylamino)-1-deoxy-D-ribulose 5-phosphate (R03509, EC 5.3.1.24). Catalysed by indole-3-glycerol phosphate synthase / phosphoribosylanthranilate isomerase: trpC (JW1254).
(4) 1-(2-Carboxyphenylamino)-1-deoxy-D-ribulose 5-phosphate => Indoleglycerol phosphate. 1-(2-Carboxyphenylamino)-1-deoxy-D-ribulose 5-phosphate <=> Indoleglycerol phosphate + CO2 + H2O (R03508, EC 4.1.1.48). Catalysed by indole-3-glycerol phosphate synthase / phosphoribosylanthranilate isomerase: trpC.
(5) Indoleglycerol phosphate => L-Tryptophan. L-Serine + Indoleglycerol phosphate <=> L-Tryptophan + D-Glyceraldehyde 3-phosphate + H2O (R02722, EC 4.2.1.20). Catalysed by tryptophan synthase alpha chain: trpA (JW1252); tryptophan synthase beta chain: trpB (JW1253).

Glycolysis, core module involving three-carbon compounds (module M00002, complete in this genome)
(1) Glycerone phosphate <=> D-Glyceraldehyde 3-phosphate. D-Glyceraldehyde 3-phosphate <=> Glycerone phosphate (R01015, EC 5.3.1.1). Catalysed by triosephosphate isomerase (TIM): tpiA (JW3890).
(2) D-Glyceraldehyde 3-phosphate <=> 3-Phospho-D-glyceroyl phosphate. D-Glyceraldehyde 3-phosphate + Orthophosphate + NAD+ <=> 3-Phospho-D-glyceroyl phosphate + NADH + H+ (R01061, EC 1.2.1.12). Catalysed by glyceraldehyde 3-phosphate dehydrogenase (phosphorylating): gapA (JW1768).
(3) 3-Phospho-D-glyceroyl phosphate <=> 3-Phospho-D-glycerate. ATP + 3-Phospho-D-glycerate <=> ADP + 3-Phospho-D-glyceroyl phosphate (R01512, EC 2.7.2.3). Catalysed by phosphoglycerate kinase: pgk (JW2893).
(4) 3-Phospho-D-glycerate <=> 2-Phospho-D-glycerate. 2-Phospho-D-glycerate <=> 3-Phospho-D-glycerate (R01518, EC 5.4.2.11, 5.4.2.12). Catalysed by 2,3-bisphosphoglycerate-dependent phosphoglycerate mutase: gpmA (JW0738); 2,3-bisphosphoglycerate-independent phosphoglycerate mutase: gpmI (JW3587); 2,3-bisphosphoglycerate-dependent phosphoglycerate mutase: ytjC (JW4358).
(5) 2-Phospho-D-glycerate <=> Phosphoenolpyruvate. 2-Phospho-D-glycerate <=> Phosphoenolpyruvate + H2O (R00658, EC 4.2.1.11). Catalysed by enolase 1/2/3: eno (JW2750).
(6) Phosphoenolpyruvate => Pyruvate. ATP + Pyruvate <=> ADP + Phosphoenolpyruvate (R00200, EC 2.7.1.40). Catalysed by pyruvate kinase: pykF (JW1666), pykA (JW1843).

Ornithine biosynthesis, glutamate => ornithine (module M00028, complete in this genome)
(1) L-Glutamate => N-Acetyl-L-glutamate. Acetyl-CoA + L-Glutamate <=> CoA + N-Acetyl-L-glutamate (R00259, EC 2.3.1.1). Catalysed by amino-acid N-acetyltransferase: argA (JW2786).
(2) N-Acetyl-L-glutamate => N-Acetyl-L-glutamate 5-phosphate. ATP + N-Acetyl-L-glutamate <=> ADP + N-Acetyl-L-glutamate 5-phosphate (R02649, EC 2.7.2.8). Catalysed by acetylglutamate kinase: argB (JW5553).
(3) N-Acetyl-L-glutamate 5-phosphate => N-Acetyl-L-glutamate 5-semialdehyde. N-Acetyl-L-glutamate 5-semialdehyde + Orthophosphate + NADP+ <=> N-Acetyl-L-glutamate 5-phosphate + NADPH + H+ (R03443, EC 1.2.1.38). Catalysed by N-acetyl-gamma-glutamyl-phosphate reductase: argC (JW3930).
(4) N-Acetyl-L-glutamate 5-semialdehyde => N-Acetylornithine. N-Acetylornithine + 2-Oxoglutarate <=> N-Acetyl-L-glutamate 5-semialdehyde + L-Glutamate (R02283, EC 2.6.1.11). Catalysed by acetylornithine/N-succinyldiaminopimelate aminotransferase: argD.
(5) N-Acetylornithine => L-Ornithine. N-Acetylornithine + H2O <=> Acetate + L-Ornithine (R00669, EC 3.5.1.16). Catalysed by acetylornithine deacetylase: argE (JW3929).

Pentose phosphate pathway, non-oxidative phase, fructose-6P => ribose-5P (module M00007, complete in this genome)
(1) D-Fructose 6-phosphate + D-Glyceraldehyde 3-phosphate <=> D-Erythrose 4-phosphate + D-Xylulose 5-phosphate (R01067, EC 2.2.1.1). Catalysed by transketolase: tktB (JW2449), tktA (JW5478).
(2) D-Erythrose 4-phosphate + D-Fructose 6-phosphate <=> Sedoheptulose 7-phosphate + D-Glyceraldehyde 3-phosphate. Sedoheptulose 7-phosphate + D-Glyceraldehyde 3-phosphate <=> D-Erythrose 4-phosphate + D-Fructose 6-phosphate (R08575, EC 2.2.1.2). Catalysed by transaldolase: talB (JW0007), talA (JW2448).
(3) Sedoheptulose 7-phosphate + D-Glyceraldehyde 3-phosphate <=> D-Ribose 5-phosphate + D-Xylulose 5-phosphate (R01641, EC 2.2.1.1). Catalysed by transketolase: tktB, tktA.
(4) D-Xylulose 5-phosphate <=> D-Ribulose 5-phosphate. D-Ribulose 5-phosphate <=> D-Xylulose 5-phosphate (R01529, EC 5.1.3.1). Catalysed by ribulose-phosphate 3-epimerase: rpe (JW3349).
(5) D-Ribulose 5-phosphate <=> D-Ribose 5-phosphate. D-Ribose 5-phosphate <=> D-Ribulose 5-phosphate (R01056, EC 5.3.1.6). Catalysed by ribose 5-phosphate isomerase A: rpiA (JW5475); ribose 5-phosphate isomerase B: rpiB (JW4051).

Serine biosynthesis, glycerate-3P => serine (module M00020, complete in this genome)
(1) 3-Phospho-D-glycerate <=> 3-Phosphonooxypyruvate. 3-Phospho-D-glycerate + NAD+ <=> 3-Phosphonooxypyruvate + NADH + H+ (R01513, EC 1.1.1.95). Catalysed by D-3-phosphoglycerate dehydrogenase / 2-oxoglutarate reductase: serA (JW2880).
(2) 3-Phosphonooxypyruvate <=> O-Phospho-L-serine. O-Phospho-L-serine + 2-Oxoglutarate <=> 3-Phosphonooxypyruvate + L-Glutamate (R04173, EC 2.6.1.52). Catalysed by phosphoserine aminotransferase: serC (JW0890).
(3) O-Phospho-L-serine => L-Serine. O-Phospho-L-serine + H2O <=> L-Serine + Orthophosphate (R00582, EC 3.1.3.3). Catalysed by phosphoserine phosphatase: serB (JW4351).

Phenylalanine biosynthesis, chorismate => phenylpyruvate => phenylalanine (module M00024, complete in this genome)
(1) Chorismate <=> Prephenate (R01715, EC 5.4.99.5). Catalysed by chorismate mutase / prephenate dehydratase: pheA (JW2580); chorismate mutase / prephenate dehydrogenase: tyrA (JW2581).
(2) Prephenate => Phenylpyruvate. Prephenate <=> Phenylpyruvate + H2O + CO2 (R01373, EC 4.2.1.51). Catalysed by chorismate mutase / prephenate dehydratase: pheA.
(3) Phenylpyruvate => L-Phenylalanine. L-Phenylalanine + 2-Oxoglutarate <=> Phenylpyruvate + L-Glutamate (R00694, EC 2.6.1.1, 2.6.1.57, 2.6.1.9). Catalysed by aspartate aminotransferase: aspC (JW0911); histidinol-phosphate aminotransferase: hisC; aromatic-amino-acid transaminase: tyrB (JW4014).

Tyrosine biosynthesis, chorismate => HPP => tyrosine (module M00025, complete in this genome)
(1) Chorismate => Prephenate. Reaction R01715 (pheA, tyrA), as in step 1 of module M00024.
(2) Prephenate => 3-(4-Hydroxyphenyl)pyruvate. Prephenate + NAD+ <=> 3-(4-Hydroxyphenyl)pyruvate + CO2 + NADH + H+ (R01728, EC 1.3.1.12). Catalysed by chorismate mutase / prephenate dehydrogenase: tyrA.
(3) 3-(4-Hydroxyphenyl)pyruvate => L-Tyrosine. L-Tyrosine + 2-Oxoglutarate <=> 3-(4-Hydroxyphenyl)pyruvate + L-Glutamate (R00734, EC 2.6.1.1, 2.6.1.57, 2.6.1.9). Catalysed by aspartate aminotransferase: aspC; histidinol-phosphate aminotransferase: hisC; aromatic-amino-acid transaminase: tyrB.

Citrate cycle, first carbon oxidation, oxaloacetate => 2-oxoglutarate (module M00010, complete in this genome)
(1) Oxaloacetate + Acetyl-CoA => Citrate. Citrate + CoA <=> Acetyl-CoA + H2O + Oxaloacetate (R00351, EC 2.3.3.1, 2.3.3.5). Catalysed by citrate synthase: gltA (JW0710); 2-methylcitrate synthase: prpC (JW0324).
(2) Citrate => Isocitrate. Citrate <=> cis-Aconitate + H2O (R01325, EC 4.2.1.3). Catalysed by aconitate hydratase 2 / 2-methylisocitrate dehydratase: acnB (JW0114); aconitate hydratase A / 2-methylisocitrate dehydratase: acnA (JW1268). Then: Isocitrate <=> cis-Aconitate + H2O (R01900, EC 4.2.1.3). Catalysed by aconitate hydratase 2 / 2-methylisocitrate dehydratase: acnB; aconitate hydratase A / 2-methylisocitrate dehydratase: acnA. Alternatively: Citrate <=> Isocitrate (R01324, EC 4.2.1.3). Catalysed by aconitate hydratase 2 / 2-methylisocitrate dehydratase: acnB; aconitate hydratase A / 2-methylisocitrate dehydratase: acnA.
(3) Isocitrate => 2-Oxoglutarate. Isocitrate + NADP+ <=> Oxalosuccinate + NADPH + H+ (R01899, EC 1.1.1.42). Catalysed by isocitrate dehydrogenase: icd (JW1122). Then: Oxalosuccinate <=> 2-Oxoglutarate + CO2 (R00268, EC 1.1.1.42). Catalysed by isocitrate dehydrogenase: icd. Alternatively: Isocitrate + NADP+ <=> 2-Oxoglutarate + CO2 + NADPH + H+ (R00267, EC 1.1.1.42). Catalysed by isocitrate dehydrogenase: icd.

Proline biosynthesis, glutamate => proline (module M00015, complete in this genome)
(1) L-Glutamate => L-Glutamyl 5-phosphate. ATP + L-Glutamate <=> ADP + L-Glutamyl 5-phosphate (R00239, EC 2.7.2.11). Catalysed by glutamate 5-kinase: proB (JW0232).
(2) L-Glutamyl 5-phosphate => L-Glutamate 5-semialdehyde. L-Glutamate 5-semialdehyde + Orthophosphate + NADP+ <=> L-Glutamyl 5-phosphate + NADPH + H+ (R03313, EC 1.2.1.41). Catalysed by glutamate-5-semialdehyde dehydrogenase: proA (JW0233).
(3) L-Glutamate 5-semialdehyde => (S)-1-Pyrroline-5-carboxylate. L-Glutamate 5-semialdehyde <=> (S)-1-Pyrroline-5-carboxylate + H2O (R03314). Non-enzymatic.
(4) (S)-1-Pyrroline-5-carboxylate => L-Proline. L-Proline + NADP+ <=> (S)-1-Pyrroline-5-carboxylate + NADPH + H+ (R01251, EC 1.5.1.2). Catalysed by pyrroline-5-carboxylate reductase: proC (JW0377).

Arginine biosynthesis, ornithine => arginine (module M00844, complete in this genome)
(1) Carbamoyl phosphate + L-Ornithine => L-Citrulline. Carbamoyl phosphate + L-Ornithine <=> Orthophosphate + L-Citrulline (R01398, EC 2.1.3.3). Catalysed by ornithine carbamoyltransferase: argF (JW0266), argI (JW4211).
(2) L-Citrulline + L-Aspartate => N-(L-Arginino)succinate. ATP + L-Citrulline + L-Aspartate <=> AMP + Diphosphate + N-(L-Arginino)succinate (R01954, EC 6.3.4.5). Catalysed by argininosuccinate synthase: argG (JW3140).
(3) N-(L-Arginino)succinate => L-Arginine + Fumarate. N-(L-Arginino)succinate <=> Fumarate + L-Arginine (R01086, EC 4.3.2.1). Catalysed by argininosuccinate lyase: argH (JW3932).

Cysteine biosynthesis, serine => cysteine (module M00021, complete in this genome)
(1) L-Serine => O-Acetyl-L-serine. L-Serine + Acetyl-CoA <=> O-Acetyl-L-serine + CoA (R00586, EC 2.3.1.30). Catalysed by serine O-acetyltransferase: cysE (JW3582).
(2) O-Acetyl-L-serine + Hydrogen sulfide => L-Cysteine. O-Acetyl-L-serine + Hydrogen sulfide <=> L-Cysteine + Acetate (R00897, EC 2.5.1.47). Catalysed by cysteine synthase: cysK (JW2407).

Isoleucine biosynthesis, pyruvate => 2-oxobutanoate (module M00535, partly present)
(1) Pyruvate => (R)-2-Methylmalate. Reaction R07399. No gene is listed for this step.
(2) (R)-2-Methylmalate => 2-Methylmaleate. (R)-2-Methylmalate <=> 2-Methylmaleate + H2O (R03896, EC 4.2.1.35). Catalysed by 3-isopropylmalate/(R)-2-methylmalate dehydratase large subunit: leuC (JW0071); 3-isopropylmalate/(R)-2-methylmalate dehydratase small subunit: leuD (JW0070).
(3) 2-Methylmaleate => D-erythro-3-Methylmalate. 2-Methylmaleate + H2O <=> D-erythro-3-Methylmalate (R03898, EC 4.2.1.35). Catalysed by 3-isopropylmalate/(R)-2-methylmalate dehydratase large subunit: leuC; 3-isopropylmalate/(R)-2-methylmalate dehydratase small subunit: leuD.
(4) D-erythro-3-Methylmalate => 2-Oxobutanoate. 2-Oxobutanoate + CO2 + NADH + H+ <=> D-erythro-3-Methylmalate + NAD+ (R00994, EC 1.1.1.85). Catalysed by 3-isopropylmalate dehydrogenase: leuB (JW5807).

Cysteine biosynthesis, methionine => cysteine (module M00609, partly present)
(1) L-Methionine => S-Adenosyl-L-methionine. Orthophosphate + Diphosphate + S-Adenosyl-L-methionine <=> ATP + L-Methionine + H2O (R00177, EC 2.5.1.6). Catalysed by S-adenosylmethionine synthetase: metK (JW2909).
(2) S-Adenosyl-L-methionine => S-Adenosyl-L-homocysteine. Reaction R10404. No gene is listed for this step.
(3) S-Adenosyl-L-homocysteine => S-Ribosyl-L-homocysteine. S-Adenosyl-L-homocysteine + H2O <=> S-Ribosyl-L-homocysteine + Adenine (R00194, EC 3.2.2.9). Catalysed by adenosylhomocysteine nucleosidase: pfs (JW0155).
(4) S-Ribosyl-L-homocysteine => L-Homocysteine. S-Ribosyl-L-homocysteine <=> (S)-4,5-Dihydroxypentane-2,3-dione + L-Homocysteine (R01291, EC 4.4.1.21). Catalysed by S-ribosylhomocysteine lyase: luxS (JW2662).
(5) L-Homocysteine => L-Cystathionine. Reaction R10305. No gene is listed for this step.
(6) L-Cystathionine => L-Cysteine. Reaction R01001. No gene is listed for this step.

Formaldehyde assimilation, ribulose monophosphate pathway (module M00345, partly present)
(1) D-Ribulose 5-phosphate + Formaldehyde <=> D-arabino-Hex-3-ulose 6-phosphate. Reaction R05338. No gene is listed for this step.
(2) D-arabino-Hex-3-ulose 6-phosphate <=> D-Fructose 6-phosphate. Reaction R05339. No gene is listed for this step.
(3) D-Fructose 6-phosphate <=> D-Fructose 1,6-bisphosphate. ATP + D-Fructose 6-phosphate <=> ADP + D-Fructose 1,6-bisphosphate (R00756, EC 2.7.1.11). Catalysed by 6-phosphofructokinase 1: pfkA (JW3887); 6-phosphofructokinase 2: pfkB (JW5280).
(4) D-Fructose 1,6-bisphosphate <=> D-Glyceraldehyde 3-phosphate. D-Fructose 1,6-bisphosphate <=> Glycerone phosphate + D-Glyceraldehyde 3-phosphate (R01068, EC 4.1.2.13). Catalysed by fructose-bisphosphate aldolase, class II: fbaA (JW2892); fructose-bisphosphate aldolase, class I: fbaB (JW5344).

Further reactions
- N-Acetyl-L-citrulline => L-Citrulline. N-Acetyl-L-citrulline + H2O <=> Acetate + L-Citrulline (R09107, EC 3.5.1.16). Catalysed by acetylornithine deacetylase: argE.
- L-Threonine => 2-Oxobutanoate. L-Threonine <=> 2-Oxobutanoate + Ammonia (R00996, EC 4.3.1.19). Catalysed by threonine dehydratase: tdcB (JW3088), ilvA (JW3745).
- O-Phospho-L-homoserine => L-Threonine. O-Phospho-L-homoserine + H2O <=> L-Threonine + Orthophosphate (R01466, EC 4.2.3.1). Catalysed by threonine synthase: thrC (JW0003).
- Prephenate => L-Arogenate. Oxaloacetate + L-Arogenate <=> L-Aspartate + Prephenate (R01731, EC 2.6.1.57). Catalysed by aromatic-amino-acid transaminase: tyrB.
- L-Arogenate => L-Phenylalanine. L-Arogenate <=> L-Phenylalanine + H2O + CO2 (R00691, EC 4.2.1.51). Catalysed by chorismate mutase / prephenate dehydratase: pheA.
- D-Ribose 5-phosphate => 5-Phospho-alpha-D-ribose 1-diphosphate. ATP + D-Ribose 5-phosphate <=> AMP + 5-Phospho-alpha-D-ribose 1-diphosphate (R01049, EC 2.7.6.1). Catalysed by ribose-phosphate pyrophosphokinase: prsA (JW1198).
- 3-Methyl-2-oxobutanoic acid => alpha-Isopropylmalate. alpha-Isopropylmalate + CoA <=> Acetyl-CoA + 3-Methyl-2-oxobutanoic acid + H2O (R01213, EC 2.3.3.13). Catalysed by 2-isopropylmalate synthase: leuA (JW0073).
- alpha-Isopropylmalate => (2R,3S)-3-Isopropylmalate. (2R,3S)-3-Isopropylmalate <=> alpha-Isopropylmalate (R10170, EC 4.2.1.33). Catalysed by 3-isopropylmalate/(R)-2-methylmalate dehydratase large subunit: leuC; 3-isopropylmalate/(R)-2-methylmalate dehydratase small subunit: leuD.
- (2R,3S)-3-Isopropylmalate => 4-Methyl-2-oxopentanoate. (2R,3S)-3-Isopropylmalate + NAD+ <=> 4-Methyl-2-oxopentanoate + CO2 + NADH + H+ (R10052, EC 1.1.1.85). Catalysed by 3-isopropylmalate dehydrogenase: leuB.
- L-Aspartate <=> Oxaloacetate. L-Aspartate + 2-Oxoglutarate <=> Oxaloacetate + L-Glutamate (R00355, EC 2.6.1.1). Catalysed by aspartate aminotransferase: aspC.
- L-Aspartate => L-Asparagine. ATP + L-Aspartate + Ammonia <=> AMP + Diphosphate + L-Asparagine (R00483, EC 6.3.1.1). Catalysed by aspartate--ammonia ligase: asnA (JW3722).
- L-Aspartate => L-Asparagine. ATP + L-Aspartate + L-Glutamine + H2O <=> AMP + Diphosphate + L-Asparagine + L-Glutamate (R00578, EC 6.3.5.4). Catalysed by asparagine synthase (glutamine-hydrolysing): asnB (JW0660).
- L-Glutamate => L-Glutamine. ATP + L-Glutamate + Ammonia <=> ADP + Orthophosphate + L-Glutamine (R00253, EC 6.3.1.2). Catalysed by glutamine synthetase: glnA (JW3841).
- L-Glutamine => L-Glutamate. 2 L-Glutamate + NADP+ <=> L-Glutamine + 2-Oxoglutarate + NADPH + H+ (R00114, EC 1.4.1.13). Catalysed by glutamate synthase (NADPH) large chain: gltB (JW3179); glutamate synthase (NADPH) small chain: gltD (JW3180).
- L-Threonine <=> Glycine. L-Threonine <=> Glycine + Acetaldehyde (R00751, EC 4.1.2.48). Catalysed by threonine aldolase: ltaE (JW0854).
- Glycine <=> L-Serine. 5,10-Methylenetetrahydrofolate + Glycine + H2O <=> Tetrahydrofolate + L-Serine (R00945, EC 2.1.2.1). Catalysed by glycine hydroxymethyltransferase: glyA (JW2535).
- L-Serine => Pyruvate. L-Serine <=> Pyruvate + Ammonia (R00220, EC 4.3.1.17, 4.3.1.19). Catalysed by L-serine dehydratase: sdaA (JW1803), sdaB (JW2768), tdcG (JW5520); threonine dehydratase: tdcB, ilvA.
- 2-Oxoglutarate <=> L-Glutamate. L-Alanine + 2-Oxoglutarate <=> Pyruvate + L-Glutamate (R00258, EC 2.6.1.2). Catalysed by alanine-synthesizing transaminase: yfbQ (JW2287).
- (S)-1-Pyrroline-5-carboxylate => L-Proline. L-Proline + NAD+ <=> (S)-1-Pyrroline-5-carboxylate + NADH + H+ (R01248, EC 1.5.1.2). Catalysed by pyrroline-5-carboxylate reductase: proC.
- O-Phospho-L-serine => L-Cysteine. O-Phospho-L-serine + Hydrogen sulfide <=> L-Cysteine + Orthophosphate (R07274, EC 2.5.1.47). Catalysed by cysteine synthase: cysK.
- O-Acetyl-L-serine => S-Sulfo-L-cysteine. O-Acetyl-L-serine + Thiosulfate <=> S-Sulfo-L-cysteine + Acetate (R03132, EC 2.5.1.144). Catalysed by S-sulfo-L-cysteine synthase (O-acetyl-L-serine-dependent): cysM (JW2414).
- L-Histidinol => L-Histidine. L-Histidinol + 2 NAD+ + H2O <=> L-Histidine + 2 NADH + 2 H+ (R01158, EC 1.1.1.23). Catalysed by histidinol dehydrogenase: hisD.
- L-Leucine <=> 4-Methyl-2-oxopentanoate. L-Leucine + 2-Oxoglutarate <=> 4-Methyl-2-oxopentanoate + L-Glutamate (R01090, EC 2.6.1.42). Catalysed by branched-chain amino acid aminotransferase: ilvE.

Modules complete in this genome
- Valine/isoleucine biosynthesis, pyruvate => valine / 2-oxobutanoate => isoleucine (M00019)
- Serine biosynthesis, glycerate-3P => serine (M00020)
- Cysteine biosynthesis, serine => cysteine (M00021)
- Shikimate pathway, phosphoenolpyruvate + erythrose-4P => chorismate (M00022)
- Tryptophan biosynthesis, chorismate => tryptophan (M00023)
- Phenylalanine biosynthesis, chorismate => phenylpyruvate => phenylalanine (M00024)
- Tyrosine biosynthesis, chorismate => HPP => tyrosine (M00025)
- Histidine biosynthesis, PRPP => histidine (M00026)
- Ornithine biosynthesis, glutamate => ornithine (M00028)
- Citrate cycle, first carbon oxidation, oxaloacetate => 2-oxoglutarate (M00010)
- Glycolysis, core module involving three-carbon compounds (M00002)
- PRPP biosynthesis, ribose-5P => PRPP (M00005)
- Pentose phosphate pathway, non-oxidative phase, fructose-6P => ribose-5P (M00007)
- Proline biosynthesis, glutamate => proline (M00015)
- Lysine biosynthesis, succinyl-DAP pathway, aspartate => lysine (M00016)
- Methionine biosynthesis, aspartate => homoserine => methionine (M00017)
- Threonine biosynthesis, aspartate => homoserine => threonine (M00018)
- Isoleucine biosynthesis, threonine => 2-oxobutanoate => isoleucine (M00570)
- Leucine biosynthesis, 2-oxoisovalerate => 2-oxoisocaproate (M00432)
- Arginine biosynthesis, ornithine => arginine (M00844)
